GCA_013393365.1 (dienerlab/2026_strain_course): p-cymene degradation to p-cumate
Organism: an organism or community that the file does not name
5 reactions and 1 gene.

1. Benzaldehyde:NAD+ oxidoreductase (rxn01032_c0), EC 1.2.1.29
   H2O + NAD + Benzaldehyde ⇌ 2 H+ + NADH + Benzoate  (cytosol)
   Genes: AP022321_1_1345

2. Gentisate aldehyde:NAD+ oxidoreductase (rxn01918_c0), EC 1.2.1.29
   H2O + NAD + Gentisate aldehyde ⇌ 2 H+ + NADH + Gentisate  (cytosol)
   Genes: AP022321_1_1345

3. 4-Hydroxyphenylacetaldehyde:NAD+ oxidoreductase (rxn01943_c0), EC 1.2.1.29
   H2O + NAD + 4-Hydroxyphenylacetaldehyde ⇌ 2 H+ + NADH + 4-Hydroxyphenylacetate  (cytosol)
   Genes: AP022321_1_1345

4. 3,4-Dihydroxyphenylacetaldehyde:NAD+ oxidoreductase (rxn02364_c0), EC 1.2.1.3
   H2O + NAD + Protocatechuatealdehyde ⇌ 2 H+ + NADH + Homoprotocatechuate  (cytosol)
   Genes: AP022321_1_1345

5. p-cumic aldehyde:NAD+ oxidoreductase (rxn03550_c0), EC 1.2.1.29
   H2O + NAD + Cuminaldehyde ⇌ 2 H+ + NADH + p-Cumate  (cytosol)
   Genes: AP022321_1_1345